One subsystem of 218496.4 (emmamglass/PATHGENN), a genome-scale metabolic model of Tropheryma whipplei TW08/27: 13 reactions and 9 genes.
The model file names no subsystems; reactions are grouped by the subsystem or pathway that their identifiers have in BiGG, VMH, KEGG or MetaCyc, so a group may be only a fragment of its pathway.
Gene identifiers with a prefix, such as twh:TWT_053, appear to be sequence matches in KEGG and can belong to other species.

- 2-Polyprenyl-6-methoxy-1,4-benzoquinone + S-Adenosyl-L-methionine <=> 2-Polyprenyl-3-methyl-6-methoxy-1,4-benzoquinone + S-Adenosyl-homocysteine + H+ in the cytosol. R08774 (EC 2.1.1.201), encoded by twh:TWT_053.
- 2dmmq7 + S-Adenosyl-L-methionine <=> mql7 + S-Adenosyl-homocysteine + H+ in the cytosol. S-Adenosyl-L-Methione:Demethylmenaquinone Methyltransferase (EC 2.1.1.163), encoded by twh:TWT_053.
- Demethylmenaquinol + S-Adenosyl-L-methionine <=> Menaquinol + S-Adenosyl-homocysteine + H+ in the cytosol. S-adenosyl-L-methione:demethylmenaquinol methyltransferase (EC 2.1.1.163), encoded by twh:TWT_053.
- NADH + H+ + mql7 <=> NAD + Menaquinol in the cytosol. Nadh:Menaquinone Oxidoreductase (EC 1.6.5.2), encoded by pact:CA264_10595.
- 2-Octaprenyl-6-methoxy-1,4-benzoquinone + S-Adenosyl-L-methionine => 2-Octaprenyl-3-methyl-6-methoxy-1,4-benzoquinone + S-Adenosyl-homocysteine + H+ in the cytosol. rxn03397_c (EC 2.1.1.201), encoded by twh:TWT_053.
- 1-4-Dihydroxy-2-naphthoate + Phytyl diphosphate => Demethylphylloquinone + CO2 + PPi + 2 H+ in the cytosol. rxn04673 (EC 2.5.1.-), encoded by twh:TWT_070.
- Demethylphylloquinone + S-Adenosyl-L-methionine => Vitamin K1 + S-Adenosyl-homocysteine + H+ in the cytosol. rxn04674 (EC 2.1.1.163), encoded by twh:TWT_053.
- Chorismate <=> Isochorismate in the cytosol. Menf (EC 5.4.4.2, 5.4.99.6), encoded by tws:TW062.
- Isochorismate + 2-Oxoglutarate + H+ => 2-Succinyl-5-enolpyruvyl-6-hydroxy-3-cyclohexene-1-carboxylate + CO2 in the cytosol. Sephchc Synthase (EC 2.2.1.9), encoded by tws:TW078.
- SHCHC => Succinylbenzoate + H2O in the cytosol. (1R,6R)-6-hydroxy-2-succinylcyclohexa-2,4-diene-1-carboxylate hydrolyase (2-succinylbenzoate-forming) (EC 4.2.1.113), encoded by tws:TW751.
- Succinylbenzoate + ATP + CoA => Succinylbenzoyl-CoA + PPi + AMP + H+ in the cytosol. O-Succinylbenzoate:CoA ligase (AMP-forming) (EC 6.2.1.26), encoded by tws:TW121.
- Succinylbenzoyl-CoA + H+ <=> 1,4-Dihydroxy-2-naphthoyl-CoA + H2O in the cytosol. Naphthoate Synthase (EC 4.1.3.36), encoded by twh:TWT_110.
- L-Tyrosine + 2-Oxoglutarate <=> L-Glutamate + p-hydroxyphenylpyruvate in the cytosol. Tyrosine Transaminase (EC 2.6.1.1, 2.6.1.5, 2.6.1.57), encoded by hea:HL652_14430.

Genes: twh:TWT_053, tws:TW078, twh:TWT_070, twh:TWT_110, pact:CA264_10595, tws:TW062, tws:TW751, tws:TW121, hea:HL652_14430

Subsystem: Ubiquinone and other terpenoid-quinone biosynthesis